One subsystem of AGORA2 Actinobacillus pleuropneumoniae serovar 6 str Femo, a genome-scale metabolic model of Actinobacillus pleuropneumoniae serovar 6 str Femo, version 2.01: 7 reactions and 16 genes.

- 2-Hydroxybutyrate + NAD+ <-> 2-Oxobutanoate + H+ + NADH in the cytosol. 2-Hydroxybutyrate:NAD+ Oxidoreductase (EC 1.1.1.27), encoded by APP6_RS07385.
- 2-Oxobutanoate + CoA -> Formate + Propanoyl-CoA in the cytosol. 2-Oxobutanoate formate lyase (EC 2.3.1.54), encoded by APP6_RS01295 or APP6_RS08120.
- phosphate + Propanoyl-CoA -> CoA + Propanoyl phosphate in the cytosol. Phosphate acetyltransferase (EC 2.3.1.8), encoded by WP_005604046.1 or APP6_RS00880.
- ADP + Propanoyl phosphate <-> ATP + Propionate in the cytosol. Propionate kinase (EC 2.7.2.1), encoded by APP6_RS00875 or DRF63_RS03465 [WP_005596931.1].
- 3-hydroxypropionate + NAD+ <-> H+ + 3-oxopropanoate + NADH in the cytosol. 3-Hydroxypropionate Dehydrogenase (EC 1.1.1.59), encoded by APP6_RS04080.
- CoA + 3-oxopropanoate + NADP+ <-> H+ + Malonyl-CoA + NADPH in the cytosol. 3-Oxopropanoate:NADP+ oxidoreductase (decarboxylating, CoA-acetylating), encoded by APP6_RS06370 or asd [WP_005595584.1] or APP6_RS05210 or DRF63_RS06660 [WP_005598190.1].
- Acetoacetate + ATP + CoA -> Acetoacetyl-CoA + AMP + Diphosphate in the cytosol. Acetoacetyl Coenzyme A:Acetate Coa-Transferase (EC 6.2.1.16), encoded by unknown gene and (APP6_RS01475 or WP_005607147.1 or WP_005608636.1 or APP6_RS07215).

Genes: APP6_RS07385, APP6_RS04080, APP6_RS01475, WP_005607147.1, WP_005608636.1, APP6_RS07215, APP6_RS06370, asd, APP6_RS05210, DRF63_RS06660, APP6_RS01295, APP6_RS08120, APP6_RS00875, DRF63_RS03465, WP_005604046.1, APP6_RS00880

Subsystem: Propanoate metabolism